A KEGG organism pathway
Organism: Pantoea ananatis LMG 5342 (Prokaryotes > Bacteria > Enterobacteria > Pantoea)
Derived from the reference map by orthology, which does not show that the pathway is active here.

Reactions:
Daidzin => Daidzein. Daidzin + H2O <=> Daidzein + beta-D-Glucose (R13051, EC 3.2.1.21). Catalysed by beta-glucosidase: bglX3 (PANA5342_3040).
Genistin => Genistein. Genistin + H2O <=> Genistein + beta-D-Glucose (R13052, EC 3.2.1.21). Catalysed by beta-glucosidase: bglX3.
Isoquercitrin => Quercetin. Isoquercitrin + H2O <=> Quercetin + beta-D-Glucose (R13065, EC 3.2.1.21). Catalysed by beta-glucosidase: bglX3.
Naringenin 7-O-beta-D-glucoside => Naringenin. Naringenin 7-O-beta-D-glucoside + H2O <=> Naringenin + beta-D-Glucose (R13081, EC 3.2.1.21). Catalysed by beta-glucosidase: bglX3.

The pathway described above: Degradation of flavonoids - Pantoea ananatis LMG 5342
KEGG pathway plf00946
Class: Metabolism > Biosynthesis of other secondary metabolites

Flavonoids are polyphenolic compounds with the C6-C3-C6 skeleton structure. Natural flavonoids, including their O-glycoside and C-glycoside forms, are synthesized as plant secondary metabolites and thus ubiquitously found in foods of plant origin. Because of the potential health benefits of dietary flavonoids, there has been much interest in characterizing the involvement of gut microbiome and identifying key metabolites and their interactions. For example, equol metabolized from soy products is known to have estrogenic activity.
